A KEGG organism pathway
Organism: Streptomyces sp. JL1001 (Prokaryotes > Bacteria > Actinomycetota > Streptomyces)
Derived from the reference map by orthology, which does not show that the pathway is active here.
Only part of this genome's gene assignments is listed here.

## Genes
- polA (R1Y80_07545): DNA polymerase I [K02335; EC 2.7.7.7]
- dnaE (R1Y80_07980): DNA polymerase III subunit alpha [K02337; EC 2.7.7.7]
- dnaN (R1Y80_18270): DNA polymerase III subunit beta [K02338; EC 2.7.7.7]
- dnaN (R1Y80_19800): DNA polymerase III subunit beta [K02338; EC 2.7.7.7]

This pathway is DNA replication - Streptomyces sp. JL1001.
KEGG pathway stpj03030
Class: Genetic Information Processing > Replication and repair

A complex network of interacting proteins and enzymes is required for DNA replication. Generally, DNA replication follows a multistep enzymatic pathway. At the DNA replication fork, a DNA helicase (DnaB or MCM complex) precedes the DNA synthetic machinery and unwinds the duplex parental DNA in cooperation with the SSB or RPA. On the leading strand, replication occurs continuously in a 5 to 3 direction, whereas on the lagging strand, DNA replication occurs discontinuously by synthesis and joining of short Okazaki fragments. In prokaryotes, the leading strand replication apparatus consists of a DNA polymerase (pol III core), a sliding clamp (beta), and a clamp loader (gamma delta complex). The DNA primase (DnaG) is needed to form RNA primers. Normally, during replication of the lagging-strand DNA template, an RNA primer is removed either by an RNase H or by the 5 to 3 exonuclease activity of DNA pol I, and the DNA ligase joins the Okazaki fragments. In eukaryotes, three DNA polymerases (alpha, delta, and epsilon) have been identified. DNA primase forms a permanent complex with DNA polymerase alpha. PCNA and RFC function as a clamp and a clamp loader. FEN 1 and RNase H1 remove the RNA from the Okazaki fragments and DNA ligase I joins the DNA.
